One subsystem of AGORA2 Salmonella enterica subsp enterica serovar Enteritidis str 08 0627, a genome-scale metabolic model of Salmonella enterica subsp enterica serovar Enteritidis str 08 0627, version 2.01: 4 reactions and 4 genes.

- Adenine + 5-Phospho-alpha-D-ribose 1-diphosphate => AMP + Diphosphate in the cytosol. Adenine Phosphoribosyltransferase (EC 2.4.2.7, 2.4.2.8), encoded by YS7_RS0104045.
- Guanine + 5-Phospho-alpha-D-ribose 1-diphosphate => GMP + Diphosphate in the cytosol. Guanine Phosphoribosyltransferase (EC 2.4.2.22, 2.4.2.7, 2.4.2.8), encoded by YS7_RS0120035 or YS7_RS0104900.
- Hypoxanthine + 5-Phospho-alpha-D-ribose 1-diphosphate => IMP + Diphosphate in the cytosol. Hypoxanthine Phosphoribosyltransferase (Hypoxanthine) (EC 2.4.2.8), encoded by YS7_RS0120035.
- 5-Phospho-alpha-D-ribose 1-diphosphate + uracil => Diphosphate + UMP in the cytosol. uracil phosphoribosyltransferase (EC 2.4.2.9), encoded by YS7_RS0109665 and unknown gene.

Subsystem: Nucleotide salvage pathway